SGB_006 (petemeng/metagenomics-best-practices): molybdopterin biosynthesis
Organism: an organism or community that the file does not name
3 reactions and 4 genes.

reaction | equation | compartment | EC | gene rule | PMID
rxn16231_c0: GTP 8,9-lyase (cyclic pyranopterin monophosphate-forming) | H2O + GTP => PPi + H+ + 8-amino-2,12,12-trihydroxy-4,4a,5a,6,9,10,11,11a,12,12a-decahydro-[1,3,2]dioxaphosphinino[4',5':5,6]pyrano[3,2-g]pteridine 2-oxide | cytosol | 4.1.99.22 | SGB_006__k141_42311_9 or SGB_006__k141_50050_3 | -
rxn25837_c0: RXN-9787 | L-Cysteine + a [ThiI sulfur-carrier protein]-L-cysteine => L-Alanine + a ThiI persulfide | cytosol | 2.8.1.7 | SGB_006__k141_1480_2 or SGB_006__k141_44024_5 | -
rxn25838_c0: RXN-9788 | 2 Reducedferredoxin + a ThiI persulfide + Adenylated-ThiS-Proteins => AMP + 2 Oxidizedferredoxin + a [ThiI sulfur-carrier protein]-L-cysteine + C-terminal Gly-NH-CH(2)-C(O)SH residue | cytosol | 2.8.1.7 | SGB_006__k141_1480_2 or SGB_006__k141_44024_5 | -